1357 (emmaatlls/git_repository_emma), a genome-scale metabolic model of an organism or community that the file does not name: subsystems with one or two reactions
The model file names no subsystems; reactions are grouped by the subsystem or pathway that their identifiers have in BiGG, VMH, KEGG or MetaCyc, so a group may be only a fragment of its pathway.

Alternate Carbon
1. 1,3-propanediol dehydrogenase (13PPDH2_1)
   H+ + L-Lactaldehyde + NADPH <-> 1,3-Propanediol + NADP+  (cytosol)
   Genes: DGOLGJ_04620

Benzoate degradation
1. 3-oxoadipyl-CoA thiolase (3OXCOAT), EC 2.3.1.16, 2.3.1.174
   CoA + 3-Oxoadipyl-CoA -> Acetyl-CoA + Succinyl-CoA  (cytosol)
   Genes: DGOLGJ_00491 or DGOLGJ_00751 or DGOLGJ_00860

Urea cycle and metabolism of amino groups
1. 4-Aminobutyraldehyde:NAD+ oxidoreductase (4ABUTD), EC 1.2.1.3
   4-Aminobutanal + H2O + NADP+ <-> 4-Aminobutanoate + 2 H+ + NADPH  (cytosol)
   Genes: DGOLGJ_01990

Alternate Carbon and Nitrogen source, Hydroxy proline metabolism
1. 4 hydroxyproline epimerase (4HPROE)
   Trans 4 Hydroxy L proline <-> Cis 4 Hydroxy D proline  (cytosol)
   Genes: DGOLGJ_02826

PHB byosynthesis
1. Acetoacetyl CoA reductase (AACOAR_syn), EC 1.1.1.36
   Acetoacetyl-CoA + H+ + NADPH <-> (R)-3-Hydroxybutyryl-CoA + NADP+  (cytosol)
   Genes: DGOLGJ_05048

Fructose and mannose metabolism
1. ABFPT2
   ATP + Beta-D-fructose -> ADP + D-Fructose 6-phosphate + H+  (cytosol)
2. Mannose 1 phosphate guanylyltransferase (MAN1PT), EC 2.7.7.13
   GTP + H+ + D-Mannose 1-phosphate -> GDP-D-mannose + Diphosphate  (cytosol)
   Genes: DGOLGJ_02298

Energy Production and Conversion
1. Acetolactate synthase (ACLS_a), EC 2.2.1.6
   H+ + Pyruvate + Thiamine diphosphate -> CO2 + Hydroxy ethyl Thiamin diphosphate  (cytosol)
   Genes: DGOLGJ_04477

Amino acid metabolism: Valine, Leucine and Isoleucine biosynthesis
1. Acetolactate synthase (step 2) (ACLSb)
   2-(alpha-Hydroxyethyl)thiamine diphosphate + Pyruvate -> (S)-2-Acetolactate + Thiamine diphosphate  (cytosol)
   Genes: DGOLGJ_00363 or DGOLGJ_01443 or DGOLGJ_01992

Riboflavin metabolism
1. Acid phosphatase (FMN) (ACP1_FMN), EC 3.1.3.102, 3.1.3.2
   FMN C17H19N4O9P + H2O -> Phosphate + Riboflavin C17H20N4O6  (cytosol)
   Genes: DGOLGJ_00270 or DGOLGJ_02246 or DGOLGJ_03691

Vitamins & Cofactor Biosynthesis
1. [acyl-carrier-protein] phosphodiesterase (ACPpds), EC 3.1.4.14
   Acyl carrier protein + H2O -> Apoprotein + 2 H+ + Pantetheine 4'-phosphate  (cytosol)
   Genes: DGOLGJ_01826
2. MNXR85327 (ADOCBIAH), EC 3.5.1.90
   Adenosyl cobinamide + H2O <-> Adenosyl-cobyric acid + 1-Aminopropan-2-ol  (cytosol)

Alternate Carbon, Butanediol Metabolism
1. Acetoin dehydrogenase (ACTD2)
   R Acetoin + CoA + NAD+ -> Acetaldehyde + Acetyl-CoA + H+ + NADH  (cytosol)
   Genes: DGOLGJ_01884 or (DGOLGJ_00778 and DGOLGJ_01443 and DGOLGJ_01445) or (DGOLGJ_01441 and DGOLGJ_01443 and DGOLGJ_01445)

Nucleotides and nucleic acids
1. Deoxycytidine kinase (ADADir), EC 2.7.1.145, 2.7.1.213, 2.7.1.74
   ATP + Deoxycytidine -> ADP + DCMP + H+  (cytosol)
2. Uricase (URIC), EC 1.7.3.3
   2 H2O + O2 + Urate -> Allantoin + CO2 + Hydrogen peroxide  (cytosol)
   Genes: DGOLGJ_03001

Selenoamino acid metabolism
1. Selenate adenylyltransferase (SELADT), EC 2.7.7.4
   ATP + H+ + Selenate -> Adenylylselenate + Diphosphate  (cytosol)
   Genes: DGOLGJ_02451 and DGOLGJ_02453
2. Adenylyl-selenate kinase (ADSELK), EC 2.7.1.25
   Adenylylselenate + ATP -> 3'-Phosphoadenylylselenate + ADP + H+  (cytosol)
   Genes: DGOLGJ_02451 and DGOLGJ_02453

Phosphonate and phosphinate metabolism
1. 2 aminoethylphosphonate pyruvate transaminase (AEPTA)
   2-Aminoethylphosphonate + Pyruvate <-> L-Alanine + Phosphonoacetaldehyde + H+  (cytosol)
   Genes: DGOLGJ_02789
2. Phosphonoacetaldehyde hydrolase (PALDP)
   H2O + Phosphonoacetaldehyde -> Acetaldehyde + Phosphate  (cytosol)
   Genes: DGOLGJ_02791

Coenzymes and prosthetic groups
1. 4 amino 5 hydroxymethyl 2 methylpyrimidine synthetase (AHMMPS_1)
   5-amino-1-(5-phospho-D-ribosyl)imidazole + H2O -> 4-Amino-5-hydroxymethyl-2-methylpyrimidine + Glycolaldehyde + 0.5 O2 + Phosphate  (cytosol)
   Genes: DGOLGJ_00254

Arabinogalactan biosynthesis
1. ALDR
   D Arabinose + H+ + NADPH -> Arabl D c + NADP+  (cytosol)
2. AL4D
   Arabl D c + NAD+ -> H+ + NADH + D-Xylulose  (cytosol)
   Genes: DGOLGJ_01516

Glycerolipid metabolism
1. Alcohol dehydrogenase  glycerol  NADP (ALCD19y), EC 1.1.1.2, 1.1.1.21, 1.1.1.372, 1.1.1.72
   D-Glyceraldehyde + H+ + NADPH <-> Glycerol + NADP+  (cytosol)
   Genes: DGOLGJ_00866 or DGOLGJ_01721 or DGOLGJ_04011
2. D-Glyceraldehyde dehydrogenase (GLYALDDr), EC 1.2.1.3
   D-Glyceraldehyde + H2O + NAD+ -> (R)-Glycerate + 2 H+ + NADH  (cytosol)
   Genes: DGOLGJ_00978 or DGOLGJ_01073 or DGOLGJ_01990 or DGOLGJ_02621 or DGOLGJ_02793

1 2 Propanediol Catabolism
1. Alcohol dehydrogenase Propanal (ALCD3ir), EC 1.1.1.1, 1.1.1.2, 1.1.1.202, 1.1.1.21, 1.1.1.51
   H+ + NADH + Propanal <-> NAD+ + 1-Propanol  (cytosol)
   Genes: DGOLGJ_00666 or DGOLGJ_01359
2. Methylmalonate-semialdehyde dehydrogenase (propanol) (MMSAD2), EC 1.2.1.87
   CoA + NAD+ + Propanal -> H+ + NADH + Propanoyl-CoA  (cytosol)
   Genes: DGOLGJ_02117

beta-Alanine metabolism
1. Nalpha-(beta-alanyl)-L-histidine hydrolase IR (NBAHH_ir)
   L-Carnosine + H2O -> Beta-Alanine + L-Histidine  (cytosol)
   Genes: DGOLGJ_02022
2. B alanine pyruvate aminotransferase (APATr), EC 2.6.1.18
   Beta-Alanine + Pyruvate <-> L-Alanine + Malonate semialdehyde  (cytosol)
   Genes: DGOLGJ_04180

Cofactor and Prosthetic Group Biosynthesis, Pantothenate and CoA Biosynthesis
1. ATP:pantetheine-4'-phosphate adenylyltransferase (APPAT), EC 2.7.7.3
   ATP + H+ + Pantetheine 4'-phosphate -> Dephospho-CoA + Diphosphate  (cytosol)
   Genes: DGOLGJ_03240

Methionine Salvage
1. Enolase-phosphatase E1 (ENOPH), EC 3.1.3.77
   2,3-diketo-5-methylthio-1-phosphopentane + H2O -> 1,2-Dihydroxy-5-(methylthio)pent-1-en-3-one + Phosphate  (cytosol)
   Genes: DGOLGJ_01592
2. 1;2-dihydroxy-3-keto-5-methylthiopentene dioxygenase (ARD), EC 1.13.11.54
   1,2-Dihydroxy-5-(methylthio)pent-1-en-3-one + O2 -> 2-keto-4-methylthiobutyrate + Formate + 2 H+  (cytosol)

Nicotinate and nicotinamide metabolism
1. L-aspartate oxidase (ASPO2), EC 1.4.1.21
   L-Aspartate + NAD+ -> 2 H+ + Iminoaspartate + NADH  (cytosol)
   Genes: DGOLGJ_01991
2. L-aspartate oxidase (ASPO2y), EC 1.4.1.21
   L-Aspartate + NADP+ -> 2 H+ + Iminoaspartate + NADPH  (cytosol)
   Genes: DGOLGJ_01991

Lysine degradation
1. BUTCT2
   Acetoacetate + Butanoyl-CoA -> Acetoacetyl-CoA + Butyrate (n-C4:0)  (cytosol)
   Genes: DGOLGJ_00861

ROS Detoxification
1. Catalase (CAT), EC 1.11.1.21, 1.11.1.6
   2 Hydrogen peroxide -> 2 H2O + O2  (cytosol)
   Genes: DGOLGJ_00714 or DGOLGJ_02889
2. Superoxide dismutase (SPODM), EC 1.15.1.1
   2 H+ + 2 Superoxide anion -> Hydrogen peroxide + O2  (cytosol)
   Genes: DGOLGJ_04507

Cellulose Metabolism
1. Cellobiose phosphorylase (CEPA), EC 2.4.1.20
   Cellobiose + Phosphate <-> D-Glucose 1-phosphate + D-Glucose  (cytosol)
   Genes: DGOLGJ_02317

Other Amino Acid Metabolism
1. Choline dehydrogenase (CHOLD), EC 1.1.1.1
   Choline + NAD+ -> Betaine aldehyde + H+ + NADH  (cytosol)
   Genes: DGOLGJ_00866 or DGOLGJ_01359 or DGOLGJ_03127 or DGOLGJ_04783
2. G glutamyltransferase (GTMLT), EC 2.3.2.2
   L-Alanine + Reduced glutathione -> Cys Gly + 5 L Glutamyl L alanine  (cytosol)
   Genes: DGOLGJ_03242

Oxidoreduction of electron transfer metabolites
1. CO2FO
   Carbon monoxide + Oxidized ferredoxin + H2O -> CO2 + Reduced ferredoxin + 2 H+  (cytosol)
   Genes: DGOLGJ_00097

Carbon metabolism
1. MNXR26399 (COCO2)
   Carbon monoxide + 2 Oxidized ferredoxin + H2O <-> CO2 + 2 Reduced ferredoxin + 2 H+  (cytosol)
   Genes: DGOLGJ_02683

Sulfite metabolism
1. Cyanide sulfurtransferase (CYANST), EC 2.8.1.1
   Hydrogen cyanide + Thiosulfate -> H+ + Sulfite + Thiocyanate  (cytosol)
   Genes: DGOLGJ_00642 or DGOLGJ_02982 or DGOLGJ_03805 or DGOLGJ_04037 or DGOLGJ_05122
2. 3-Mercaptopyruvate:Cyanide Sulfurtransferase (HMR_6515)
   Mercaptopyruvate + Sulfite -> Pyruvate + Thiosulfate  (cytosol)
   Genes: DGOLGJ_03805

Energy Metabolism
1. Cytochrome-c oxidase (2 protons translocated) periplasm (CYOO2pp), EC 1.9.3.1
   2 Ferrocytochrome C [cytosol] + 4 H+ [cytosol] + 0.5 O2 [cytosol] -> 2 Ferricytochrome c [cytosol] + H2O [cytosol] + 2 H+ [periplasm]
   Genes: DGOLGJ_00795 and DGOLGJ_02651
2. Menaquinone cytochrome oxidoreductase (periplasmic) 3 proton translocated / 2e- (CYTMQOR3pp)
   2 Ferricytochrome c [cytosol] + H+ [cytosol] + Menaquinol 8 [cytosol] -> 2 Ferrocytochrome C [cytosol] + 3 H+ [periplasm] + Menaquinone 8 [cytosol]

Alternate Carbon and Nitrogen source, Ectoine Metabolism
1. DABA aminotransferase (DABAAT2)
   L-2,4-Diaminobutanoate + 2-Oxoglutarate + H+ <-> L-Aspartate 4-semialdehyde + L-Glutamate  (cytosol)
   Genes: DGOLGJ_00033

Pyrimidine metabolism
1. DCTP deaminase (DCTPD2), EC 3.5.4.13
   CTP + H2O + H+ -> Ammonium + UTP  (cytosol)
   Genes: DGOLGJ_01973
2. UTP:uridine 5'-phosphotransferase (UTUP), EC 2.7.1.48
   Uridine + UTP -> H+ + UDP + UMP  (cytosol)

Fatty acid biosynthesis
1. PE160 desaturase  pe C160  pe C161d9 (DESATPE160)
   2 H+ + 2 NADPH + 2 O2 + Phosphatidylethanolamine (dihexadecanoyl, n-C16:0) -> 4 H2O + 2 NADP+ + Phosphatidylethanolamine (dihexadec-9enoyl, n-C16:1)  (cytosol)
   Genes: DGOLGJ_03356
2. PG160 desaturase  pg C160  pg C161d9 (DESATPG160)
   2 H+ + 2 NADPH + 2 O2 + Phosphatidylglycerol (dihexadecanoyl, n-C16:0) -> 4 H2O + 2 NADP+ + Phosphatidylglycerol (dihexadec-9-enoyl, n-C16:1)  (cytosol)
   Genes: DGOLGJ_03356

Transport of unknown mechanism
1. DH23t
   2,3-Dihydroxybenzoate [cytosol] + H+ [cytosol] -> 2,3-dihydroxybenzoate [extracellular space]

Folate biosynthesis
1. Dihydroneopterin aldolase (DHNPA_1)
   Dihydroneopterin -> 2 Amino 4 hydroxy 6 hydroxymethyl 7 8 dihydropteridine + Glycolaldehyde  (cytosol)
   Genes: DGOLGJ_02988
2. Dihydropteroate synthase (DHPS)
   2 Amino 4 hydroxy 6 hydroxymethyl 7 8 dihydropteridine + 4-Aminobenzoate -> Dihydropteroate + H2O  (cytosol)
   Genes: DGOLGJ_04270

Pyrimidine catabolism
1. Dihydropyrimidinase (dihydrothymine) (DHPM2), EC 3.5.2.2
   5,6-Dihydrothymine + H2O -> 3-Ureidoisobutyrate + H+  (cytosol)
2. Dihydrothymin dehydrogenase (NADP) (DURAD2), EC 1.3.1.2
   5,6-Dihydrothymine + NADP+ <-> H+ + NADPH + Thymine  (cytosol)

NAD Metabolism
1. Deamino-NAD+ nucleotidohydrolase (DNADDP), EC 3.6.1.22, 3.6.1.9
   Deamino-NAD+ + H2O -> AMP + 2 H+ + Nicotinate D-ribonucleotide  (cytosol)
   Genes: DGOLGJ_04540
2. Nicotinate-mononucleotide adenylyltransferase (NADS2), EC 6.3.5.1
   ATP + Deamino-NAD+ + L-Glutamine + H2O -> AMP + L-Glutamate + H+ + NAD+ + Diphosphate  (cytosol)
   Genes: DGOLGJ_02556

Alternate Carbon, Ascorbate and Aldarate Metabolism
1. Ketoglutarate semialdehyde dehydrogenase (DOPDH)
   2 5 Dioxopentanoate + H2O + NADP+ <-> 2-Oxoglutarate + 2 H+ + NADPH  (cytosol)
   Genes: DGOLGJ_00574
2. Glucoronate dehydrogenase (GLCURDH)
   D-Glucuronate + H2O + NAD+ <-> D-Glucarate + 2 H+ + NADH  (cytosol)

Formaldehyde Metabolism
1. Formaldehyde dismutase (FALDM)
   2 Formaldehyde + H2O -> Formate + H+ + Methanol  (cytosol)
   Genes: DGOLGJ_03068

Methane metabolism
1. Formate dehydrogenase (FDH), EC 1.2.1.2
   Formate + NAD+ -> CO2 + NADH  (cytosol)
   Genes: DGOLGJ_03787 or DGOLGJ_03788 or (DGOLGJ_03104 and DGOLGJ_03105 and DGOLGJ_03106 and DGOLGJ_03107) or (DGOLGJ_04129 and DGOLGJ_04130 and DGOLGJ_04131 and DGOLGJ_04132)

Membrane bioenergetics
1. FMN reductase  NADPH dependent (FMNRy)
   FMN C17H19N4O9P + H+ + NADPH -> Flavin mononucleotide reduced C17H21N4O9P + NADP+  (cytosol)
2. Nitrate reductase (NTR3B)
   2 H+ [cytosol] + Menaquinol 7 [cytosol] + Nitrate [cytosol] -> H2O [cytosol] + 2 H+ [extracellular space] + Menaquinone 7 [cytosol] + Nitrite [cytosol]
   Genes: DGOLGJ_01568 or (DGOLGJ_01568 and DGOLGJ_04835)

PEP-dependent transporter
1. FUCpts
   L-fuculose [extracellular space] + Phosphoenolpyruvate [cytosol] -> L-Fuculose 1-phosphate [cytosol] + Pyruvate [cytosol]

Vitamin B12 and protoheme metabolism
1. GDOCBIK
   Adenosyl cobinamide + GTP <-> Adenosyl cobinamide phosphate + GDP + H+  (cytosol)

Membrane Metabolism
1. GGLUCT2
   5 L Glutamyl L alanine -> 5-Oxoproline + L-Alanine  (cytosol)

Amino acid metabolism: Alanine, Aspartate and Glutamate metabolism
1. Glutamate synthase (ferredoxin) (GLUSfx)
   2-Oxoglutarate + 2 Reduced ferredoxin + L-Glutamine + 2 H+ -> 2 Oxidized ferredoxin + 2 L-Glutamate  (cytosol)
   Genes: DGOLGJ_01928

Photorespiration/Glyoxylate Degredation
1. Gylcine dehydrogenase (deamidating) (GLYDHDA)
   Glyoxylate + H+ + NADH + Ammonium -> Glycine + H2O + NAD+  (cytosol)
   Genes: DGOLGJ_00956
2. Oxalate decarboxylase (OXADC), EC 4.1.1.2
   H+ + Oxalate -> CO2 + Formate  (cytosol)
   Genes: DGOLGJ_02500

Glutathione metabolism
1. Glutathione peridoxase (GTHPi), EC 1.11.1.9
   2 Reduced glutathione + Hydrogen peroxide -> Oxidized glutathione + 2 H2O  (cytosol)
   Genes: DGOLGJ_00334 or DGOLGJ_00402 or DGOLGJ_04442 or DGOLGJ_05017 or DGOLGJ_05119
2. 5-Oxoproline amidohydrolase (ATP-hydrolysing) (ir) (OPAH), EC 3.5.2.9
   5-Oxoproline + ATP + 2 H2O -> ADP + L-Glutamate + H+ + Phosphate  (cytosol)
   Genes: DGOLGJ_02033 and DGOLGJ_02034

Phenylacetyl-CoA pathway
1. 3-hydroxyadipyl-CoA dehydrogenase (HADPCOADH)
   (3S)-3-Hydroxyadipyl-CoA -> Hydrogen + 3-Oxoadipyl-CoA  (cytosol)
   Genes: DGOLGJ_02634

Cholesterol metabolism
1. Hydroxymethylglutaryl CoA synthase (HMGCOAS), EC 2.3.3.10
   Acetoacetyl-CoA + Acetyl-CoA + H2O -> CoA + H+ + Hydroxymethylglutaryl CoA  (cytosol)
   Genes: DGOLGJ_02637

Terpenoid backbone biosynthesis
1. Hydroxymethylglutaryl-CoA lyase (HMGL), EC 4.1.3.4
   Hydroxymethylglutaryl CoA -> Acetoacetate + Acetyl-CoA  (cytosol)
   Genes: DGOLGJ_01041
2. MECDPDH4E
   2-C-methyl-D-erythritol 2,4-cyclodiphosphate + Reduced ferredoxin + H+ <-> Oxidized ferredoxin + 1-hydroxy-2-methyl-2-(E)-butenyl 4-diphosphate + H2O  (cytosol)

Aromatic Compounds Degradation, Toluene Pathway
1. 4-hydroxy-2-oxopentanoate aldolase(p-xylene) (HOPNTAL2), EC 4.1.2.n4, 4.1.3.39, 4.1.3.43
   4-Hydroxy-2-oxohexanoic acid -> Propanal + Pyruvate  (cytosol)
   Genes: DGOLGJ_02116

Citrate cycle (TCA cycle)
1. Isocitrate dehydrogenase (NAD) (ICDHx), EC 1.1.1.286, 1.1.1.41
   Isocitrate + NAD+ <-> 2-Oxoglutarate + CO2 + NADH  (cytosol)
   Genes: DGOLGJ_04354

Stickland Reaction
1. Branched-chain-amino-acid transaminase (ILETA2)
   (S)-3-Methyl-2-oxopentanoate + L-Glutamate <-> 2-Oxoglutarate + L-Isoleucine  (cytosol)
   Genes: DGOLGJ_03985

Fatty acid elongation
1. B-ketoacyl synthetase (palmitate, n-C16:0) (KAS8), EC 2.3.1.41, 2.3.1.85
   Acetyl-CoA + 20 H+ + 7 Malonyl CoA + 14 NADPH -> 7 CO2 + 8 CoA + 6 H2O + Hexadecanoate (n-C16:0) + 14 NADP+  (cytosol)
   Genes: DGOLGJ_01468

Polyprenyl Metabolism
1. 2C-methyl-D-erythritol 2,4 cyclodiphosphate dehydratase (MECDPDH)
   2-C-methyl-D-erythritol 2,4-cyclodiphosphate + H+ -> 1-hydroxy-2-methyl-2-(E)-butenyl 4-diphosphate + H2O  (cytosol)

Cofactor and Prosthetic Group Biosynthesis, Terpenoid backbone biosynthesis
1. 2-C-methyl-D-erythritol 4-phosphate cytidylyltransferase (MEPCT_1)
   2-C-methyl-D-erythritol 4-phosphate + CTP + H+ -> 4-(cytidine 5'-diphospho)-2-C-methyl-D-erythritol + Diphosphate  (cytosol)
   Genes: DGOLGJ_04652

Inositol phosphate metabolism
1. Myo Inositol 1 phosphate synthase (MI1PS), EC 5.5.1.4
   D-Glucose 6-phosphate -> 1D-myo-Inositol 1-phosphate  (cytosol)

Inositol Metabolism
1. Methylmalonate-semialdehyde dehydrogenase (malonic semialdehyde) (MMSAD3), EC 1.2.1.18, 1.2.1.27
   CoA + Malonate semialdehyde + NAD+ -> Acetyl-CoA + CO2 + NADH  (cytosol)
   Genes: DGOLGJ_01404 or DGOLGJ_02807 or DGOLGJ_04182

Channel-type facilitator
1. Nitrite transport, extracellular (NARK)
   Nitrite [cytosol] <-> Nitrite [extracellular space]
   Genes: DGOLGJ_00588

Nucleotides
1. Nucleoside-diphosphatase (dUDP) (NDP8), EC 3.6.1.23
   DUDP + H2O -> DUMP + H+ + Phosphate  (cytosol)
   Genes: DGOLGJ_03617
2. Sulfate adenylyltransferase (SADT), EC 2.7.7.4
   ATP + H+ + Sulfate -> Adenosine 5'-phosphosulfate + Diphosphate  (cytosol)
   Genes: DGOLGJ_02451 and DGOLGJ_02453

Other
1. Ammomnium proton dissociation (NH3c)
   H+ + Ammonia <-> Ammonium  (cytosol)
   Genes: none (spontaneous)

NO3 transport
1. Nitrate transport, extracellular (NO3t)
   Nitrate [extracellular space] <-> Nitrate [cytosol]
   Genes: DGOLGJ_00588

Biomass and maintenance functions
1. Nucleoside-triphosphatase (ATP) (NTP1), EC 3.6.1.15, 3.6.1.3, 3.6.1.5, 3.6.1.8, 3.6.3.1, 3.6.3.10, 3.6.3.11, 3.6.3.12, 3.6.3.14, 3.6.3.15, 3.6.3.16, 3.6.3.17, 3.6.3.18, 3.6.3.19, 3.6.3.2, 3.6.3.20, 3.6.3.21, 3.6.3.22, 3.6.3.23, 3.6.3.24, 3.6.3.25, 3.6.3.26, 3.6.3.27, 3.6.3.28, 3.6.3.29, 3.6.3.3, 3.6.3.30, 3.6.3.31, 3.6.3.32, 3.6.3.33, 3.6.3.34, 3.6.3.35, 3.6.3.36, 3.6.3.37, 3.6.3.38, 3.6.3.39, 3.6.3.4, 3.6.3.40, 3.6.3.41, 3.6.3.42, 3.6.3.43, 3.6.3.44, 3.6.3.46, 3.6.3.47, 3.6.3.48, 3.6.3.49, 3.6.3.5, 3.6.3.50, 3.6.3.51, 3.6.3.52, 3.6.3.53, 3.6.3.54, 3.6.3.6, 3.6.3.7, 3.6.3.8, 3.6.3.9, 3.6.4.1, 3.6.4.10, 3.6.4.11, 3.6.4.12, 3.6.4.13, 3.6.4.2, 3.6.4.3, 3.6.4.4, 3.6.4.5, 3.6.4.6, 3.6.4.7, 3.6.4.8, 3.6.4.9
   ATP + H2O -> ADP + H+ + Phosphate  (cytosol)
   Genes: DGOLGJ_04041 or DGOLGJ_04258
2. ATP maintenance requirement (ATPM), EC 3.6.1.15, 3.6.1.3, 3.6.1.5
   ATP + H2O -> ADP + H+ + Phosphate  (cytosol)

Nitrite metabolism
1. NTRARz
   Nitrate + Reduced thioredoxin -> H2O + Nitrite + Oxidized thioredoxin  (cytosol)
   Genes: DGOLGJ_00334

Aromatic Acid Breakdown
1. OPET decarboxylase (OPETDC)
   5-Carboxy-2-oxohept-3-enedioate + H+ -> 2-Hydroxyhepta-2-4-dienedioate + CO2  (cytosol)
   Genes: DGOLGJ_04959
2. Phenylacetic acid transport via outer membrane porin (PACt1)
   Phenylacetic acid [extracellular space] <-> Phenylacetic acid [periplasm]
   Genes: DGOLGJ_00480

Pantothenate and CoA biosynthesis
1. Pantoate---beta-alanine ligase (PBAL), EC 6.3.2.1
   Beta-Alanine + ATP + (R)-Pantoate -> AMP + H+ + (R)-Pantothenate + Diphosphate  (cytosol)
   Genes: DGOLGJ_05068

Gluconeogenesis
1. Pyruvate dehydrogenase (lipoamide) (PDHa), EC 1.2.4.1
   H+ + Lipoamide + Pyruvate -> S-Acetyldihydrolipoamide + CO2  (cytosol)
   Genes: DGOLGJ_01441 or DGOLGJ_03983
2. Pyruvate dehydrogenase (dihydrolipoamide) reversible (PDHbr), EC 2.3.1.12, 2.3.1.168
   S-Acetyldihydrolipoamide + CoA <-> Acetyl-CoA + Dihydrolipoamide  (cytosol)
   Genes: DGOLGJ_01375 or DGOLGJ_01441

Phenylalanine metabolism
1. Phenethylamine oxidase (PEAMNO), EC 1.4.3.21, 1.4.3.22, 1.4.3.4, 1.4.3.6
   H2O + O2 + Phenethylamine -> Hydrogen peroxide + Ammonium + Phenylacetaldehyde  (cytosol)
2. D Amino acid dehydrogenase  phe D (PHET)
   FAD + H2O + D-phenylalanine + 2 H+ -> FADH2 + Ammonium + Phenylpyruvate  (cytosol)
   Genes: DGOLGJ_02398 or DGOLGJ_03630

Aromatic Compounds Degradation, Homogentisate pathway
1. L Phenylalanine tetrahydrobiopterinoxygen oxidoreductase  Tetrahydromonapterin (PHETHPTOX3)
   O2 + L-Phenylalanine + Tetrahydromonapterin -> Dihydromonapterin + H2O + L-Tyrosine  (cytosol)
   Genes: DGOLGJ_01963 and DGOLGJ_01964

Purine metabolism (De novo)
1. Phosphoribosylamine---glycine ligase (PPRGL), EC 6.3.4.13
   ATP + Glycine + 5-Phospho-beta-D-ribosylamine <-> ADP + N1-(5-Phospho-D-ribosyl)glycinamide + H+ + Phosphate  (cytosol)
   Genes: DGOLGJ_04106

Translation
1. Pseudouridylate synthase (PSUDS)
   Alpha-D-Ribose 5-phosphate + Uracil -> H2O + Pseudouridine 5 phosphate  (cytosol)
   Genes: DGOLGJ_00958 or DGOLGJ_02554

Aminosugar metabolism
1. UDP-N-acetyl-D-glucosamine 2-epimerase (Hydrolysis) (UAG2EMA), EC 3.2.1.183, 5.1.3.14, 5.1.3.7
   H2O + UDP-N-acetyl-D-glucosamine <-> N-Acetyl-D-mannosamine + H+ + UDP  (cytosol)
   Genes: DGOLGJ_00017

Lipopolysaccharide biosynthesis
1. UDDH23
   H2O + UDP-2,3-bis(3-hydroxytetradecanoyl)glucosamine -> 2 H+ + 2,3-Bis(3-hydroxytetradecanoyl)-beta-D-glucosaminyl 1-phosphate + UMP  (cytosol)